BC (cumbof/muODE): curacin A biosynthesis
Organism: an organism or community that the file does not name
3 reactions and 7 genes.

- H+ + Malonyl-CoA -> CO2 + Acetyl-CoA in the cytosol. malonyl-CoA carboxy-lyase (acetyl-CoA-forming) (EC 4.1.1.9), encoded by CP022412_2_421 or CP022412_2_848.
- Methylmalonyl-CoA -> CO2 + Propionyl-CoA in the cytosol. Methylmalonyl-CoA carboxy-lyase (EC 4.1.1.9), encoded by ((CP022412_2_3059 or CP022412_2_3277 or CP022412_2_3464) and (CP022412_2_3280 or CP022412_2_3288)) or CP022412_2_421 or CP022412_2_848.
- H+ + L-methylmalonyl-CoA -> CO2 + Propionyl-CoA in the cytosol. methylmalonyl-CoA carboxy-lyase (EC 4.1.1.9), encoded by ((CP022412_2_3059 or CP022412_2_3277 or CP022412_2_3464) and (CP022412_2_3280 or CP022412_2_3288)) or CP022412_2_421 or CP022412_2_848.